# De Novo Triacylglycerol Biosynthesis TG(20:0/20:3(5Z,8Z,11Z)/20:4(8Z,11Z,14Z,17Z)) (SMP0091507, PW092528)

Organism: Rattus norvegicus
Category: Metabolic

## Description
A triglyceride (TG, triacylglycerol, TAG, or triacylglyceride) is an ester derived from glycerol and three fatty acids. Triglycerides are the main constituents of body fat in humans and other animals, as well as vegetable fat. They are also present in the blood to enable the bidirectional transference of adipose fat and blood glucose from the liver, and are a major component of human skin oils (Wikipedia). De novo biosynthesis of triglycerides is also known as the phosphatidic acid pathway, and it is mainly associated with the liver and adipose tissue. All membrane-localized enzymes are coloured dark green in the image. First, dihydroxyacetone phosphate (or glycerone phosphate) from glycolysis is used by the cytosolic enzyme glycerol-3-phosphate dehydrogenase [NAD(+)] to synthesize sn-glycerol 3-phosphate. Second, the mitochondrial outer membrane enzyme glycerol-3-phosphate acyltransferase esterifies an acyl-group to the sn-1 position of sn-glycerol 3-phosphate to form 1-acyl-sn-glycerol 3-phosphate (lysophosphatidic acid or LPA). The next three steps are localized to the endoplasmic reticulum membrane. The enzyme 1-acyl-sn-glycerol-3-phosphate acyltransferase converts LPA into phosphatidic acid (1,2-diacyl-sn-glycerol 3-phosphate) by esterifying an acyl-group to the sn-2 position of the glycerol backbone. Next, magnesium-dependent phosphatidate phosphatase catalyzes the conversion of phosphatidic acid into diacylglycerol. Last, the enzyme diacylglycerol O-acyltransferase synthesizes triacylglycerol from diacylglycerol and a fatty acyl-CoA.

## Proteins
Glycerol-3-phosphate dehydrogenase [NAD(+)] (Gpd1l, D3ZAP9); Glycerol-3-phosphate acyltransferase 2, mitochondrial (Gpat2, D3ZI76); 1-acylglycerol-3-phosphate O-acyltransferase 1; Lipin 2; Diacylglycerol O-acyltransferase 1 (Dgat1, Q9ERM3)

## Metabolites
Coenzyme A; DG(20:0/20:3(5Z,8Z,11Z)/0:0); Dihydroxyacetone phosphate; Eicosanoyl-CoA; Eicosatetraenoyl-CoA; Glycerol 3-phosphate; Hydrogen Ion; LPA(20:0/0:0); Meadoyl-CoA; NAD; NADH; PA(20:0/20:3(5Z,8Z,11Z)); Phosphate; TG(20:0/20:3(5Z,8Z,11Z)/20:4(8Z,11Z,14Z,17Z)); Water

## Reactions and transport
1. NADH + Dihydroxyacetone phosphate + Hydrogen Ion => NAD + Glycerol 3-phosphate; enzyme: Glycerol-3-phosphate dehydrogenase [NAD(+)], cytoplasmic (Gpd1l)
2. Eicosanoyl-CoA + Glycerol 3-phosphate => Coenzyme A + LPA(20:0/0:0); enzyme: Glycerol-3-phosphate acyltransferase 2, mitochondrial (Gpat2)
3. Transport: LPA(20:0/0:0) [Mitochondrial Outer Membrane] => LPA(20:0/0:0) [Endoplasmic Reticulum Membrane]
4. LPA(20:0/0:0) + Meadoyl-CoA => Coenzyme A + PA(20:0/20:3(5Z,8Z,11Z)); enzyme: 1-acylglycerol-3-phosphate O-acyltransferase 1
5. PA(20:0/20:3(5Z,8Z,11Z)) + Water => DG(20:0/20:3(5Z,8Z,11Z)/0:0) + Phosphate; enzyme: Lipin 2
6. DG(20:0/20:3(5Z,8Z,11Z)/0:0) + Eicosatetraenoyl-CoA => Coenzyme A + TG(20:0/20:3(5Z,8Z,11Z)/20:4(8Z,11Z,14Z,17Z)); enzyme: Diacylglycerol O-acyltransferase (Dgat1)

## Linked pathways
Glycolysis via Dihydroxyacetone phosphate